# Cardiolipin Biosynthesis CL(16:1(9Z)/18:0/18:3(9Z,12Z,15Z)/20:3(5Z,8Z,11Z)) (SMP0084061, PW085079)

Organism: Caenorhabditis elegans
Category: Metabolite Pathway / Metabolic

## Reactions
1. NADH + Dihydroxyacetone phosphate + Hydrogen Ion => NAD + Glycerol 3-phosphate; catalysed by Glycerol-3-phosphate dehydrogenase [NAD(+)], cytoplasmic (gpdh-2)
2. Palmitoleyl-CoA + Glycerol 3-phosphate => Coenzyme A + LPA(16:1(9Z)/0:0); catalysed by Probable glycerol-3-phosphate acyltransferase, mitochondrial (acl-6)
3. Stearoyl-CoA + LPA(16:1(9Z)/0:0) => Coenzyme A + PA(16:1(9Z)/18:0); catalysed by Putative 1-acyl-sn-glycerol-3-phosphate acyltransferase acl-1 (acl-1)
4. Transport: PA(16:1(9Z)/18:0) [Mitochondrial Outer Membrane] => PA(16:1(9Z)/18:0) [Mitochondrial Inner Membrane]
5. PA(16:1(9Z)/18:0) + Cytidine triphosphate => Pyrophosphate + CDP-DG(16:1(9Z)/18:0); catalysed by Phosphatidate cytidylyltransferase (cdgs-1); EC 2.7.7.41
6. CDP-DG(16:1(9Z)/18:0) + Glycerol 3-phosphate => PGP(16:1(9Z)/18:0) + Cytidine monophosphate; catalysed by CDP-diacylglycerol--glycerol-3-phosphate 3-phosphatidyltransferase (pgs-1); EC 2.7.8.5
7. PGP(16:1(9Z)/18:0) + Water => PG(16:1(9Z)/18:0) + Phosphate; catalysed by Uncharacterized protein (F13D11.3)
8. CDP-DG(18:3(9Z,12Z,15Z)/20:3(5Z,8Z,11Z)) + PG(16:1(9Z)/18:0) => Cytidine monophosphate + CL(16:1(9Z)/18:0/18:3(9Z,12Z,15Z)/20:3(5Z,8Z,11Z)); catalysed by Probable cardiolipin synthase (CMP-forming) (crls-1)

## Linked pathways
Glycolysis via Dihydroxyacetone phosphate

## Proteins
Probable glycerol-3-phosphate dehydrogenase 2 (gpdh-2, P34517); Probable cardiolipin synthase (CMP-forming) (crls-1, O01916); Uncharacterized protein (F13D11.3, Q19388); CDP-diacylglycerol--glycerol-3-phosphate 3-phosphatidyltransferase (pgs-1, Q9BL79); Phosphatidate cytidylyltransferase (cdgs-1, P53439); Putative 1-acyl-sn-glycerol-3-phosphate acyltransferase acl-1 (acl-1, Q93841); Probable glycerol-3-phosphate acyltransferase, mitochondrial (acl-6, Q22949)

## Metabolites
CDP-DG(16:1(9Z)/18:0); CDP-DG(18:3(9Z,12Z,15Z)/20:3(5Z,8Z,11Z)); CL(16:1(9Z)/18:0/18:3(9Z,12Z,15Z)/20:3(5Z,8Z,11Z)); Coenzyme A; Cytidine monophosphate; Cytidine triphosphate; Dihydroxyacetone phosphate; Glycerol 3-phosphate; Hydrogen Ion; LPA(16:1(9Z)/0:0); NAD; NADH; PA(16:1(9Z)/18:0); PG(16:1(9Z)/18:0); PGP(16:1(9Z)/18:0); Palmitoleyl-CoA; Phosphate; Pyrophosphate; Stearoyl-CoA; Water

## Summary
Cardiolipin (CL) is an important component of the inner mitochondrial membrane where it constitutes about 20% of the total lipid composition. It is essential for the optimal function of numerous enzymes that are involved in mitochondrial energy metabolism (Wikipedia). Cardiolipin biosynthesis occurs mainly in the mitochondria, but there also exists an alternative synthesis route for CDP-diacylglycerol that takes place in the endoplasmic reticulum. This second route may supplement this pathway. All membrane-localized enzymes are coloured dark green in the image. First, dihydroxyacetone phosphate (or glycerone phosphate) from glycolysis is used by the cytosolic enzyme glycerol-3-phosphate dehydrogenase [NAD(+)] to synthesize sn-glycerol 3-phosphate. Second, the mitochondrial outer membrane enzyme glycerol-3-phosphate acyltransferase esterifies an acyl-group to the sn-1 position of sn-glycerol 3-phosphate to form 1-acyl-sn-glycerol 3-phosphate (lysophosphatidic acid or LPA). Third, the enzyme 1-acyl-sn-glycerol-3-phosphate acyltransferase converts LPA into phosphatidic acid (PA or 1,2-diacyl-sn-glycerol 3-phosphate) by esterifying an acyl-group to the sn-2 position of the glycerol backbone. PA is then transferred to the inner mitochondrial membrane to continue cardiolipin synthesis. Fourth, magnesium-dependent phosphatidate cytidylyltransferase catalyzes the conversion of PA into CDP-diacylglycerol. Fifth, CDP-diacylglycerol--glycerol-3-phosphate 3-phosphatidyltransferase synthesizes phosphatidylglycerophosphate (PGP). Sixth, phosphatidylglycerophosphatase and protein-tyrosine phosphatase dephosphorylates PGP to form phosphatidylglycerol (PG). Last, cardiolipin synthase catalyzes the synthesis of cardiolipin by transferring a phosphatidyl group from a second CDP-diacylglycerol to PG.

## References
PMID 22409430, PMID 28978773, PMID 26121959, PMID 7906398, PMID 9851916, PMID 24449268